# Metabolic pathways - Dehalogenimonas lykanthroporepellens (part 4 of 4)
KEGG pathway dly01100
Organism: Dehalogenimonas lykanthroporepellens (Prokaryotes > Bacteria > Chloroflexota > Dehalogenimonas)
Projected from a reference pathway through KEGG orthologs, so not all of it need apply to this organism.

## Further reactions
- Acetyl phosphate <=> Acetate. Acetyl phosphate + H2O <=> Acetate + Orthophosphate (R00317, EC 3.6.1.7). Catalysed by acylphosphatase: Dehly_0416.
- Pyruvate <=> L-Cysteine. L-Cysteine + H2O <=> Hydrogen sulfide + Pyruvate + Ammonia (R00782, EC 4.4.1.13). Catalysed by cysteine-S-conjugate beta-lyase: Dehly_0142.
- L-Cystine <=> Thiocysteine. L-Cystine + H2O <=> Pyruvate + Ammonia + Thiocysteine (R02408, EC 4.4.1.13). Catalysed by cysteine-S-conjugate beta-lyase: Dehly_0142.
- D-Alanine <=> D-Alanyl-D-alanine. ATP + 2 D-Alanine <=> ADP + Orthophosphate + D-Alanyl-D-alanine (R01150, EC 6.3.2.4). Catalysed by D-alanine-D-alanine ligase: Dehly_0995.
- L-Cysteine + [Enzyme]-cysteine <=> [Enzyme]-S-sulfanylcysteine. [Enzyme]-cysteine + L-Cysteine <=> [Enzyme]-S-sulfanylcysteine + L-Alanine (R07460, EC 2.8.1.7). Catalysed by cysteine desulfurase: Dehly_0381.
- Phosphoenolpyruvate <=> Pyruvate. Nucleoside triphosphate + Pyruvate <=> NDP + Phosphoenolpyruvate (R02320, EC 2.7.1.40). Catalysed by pyruvate kinase: Dehly_0947.
- Oxaloacetate <=> L-Aspartate. L-Aspartate + H2O + Oxygen <=> Oxaloacetate + Ammonia + Hydrogen peroxide (R00357, EC 1.4.3.16). Catalysed by L-aspartate oxidase: Dehly_1113.
- D-Glutamate <=> D-Glutamine. D-Glutamine + H2O <=> D-Glutamate + Ammonia (R01579, EC 3.5.1.2). Catalysed by phosphoribosylformylglycinamidine synthase subunit PurQ / glutaminase: Dehly_1201.
- Glycerone phosphate <=> Methylglyoxal. Glycerone phosphate <=> Methylglyoxal + Orthophosphate (R01016, EC 4.2.3.3). Catalysed by methylglyoxal synthase: Dehly_1317.
- GTP <=> GMP. GTP + H2O <=> GMP + Diphosphate (R00426, EC 3.6.1.9). Catalysed by nucleoside triphosphate diphosphatase: Dehly_0046.
- GTP <=> Guanosine 3'-diphosphate 5'-triphosphate. ATP + GTP <=> AMP + Guanosine 3'-diphosphate 5'-triphosphate (R00429, EC 2.7.6.5). Catalysed by GTP diphosphokinase / guanosine-3',5'-bis(diphosphate) 3'-diphosphatase: Dehly_1359.
- Guanosine 3',5'-bis(diphosphate) <=> GDP. Guanosine 3',5'-bis(diphosphate) + H2O <=> GDP + Diphosphate (R00336, EC 3.1.7.2). Catalysed by GTP diphosphokinase / guanosine-3',5'-bis(diphosphate) 3'-diphosphatase: Dehly_1359.
- GDP <=> GTP. GTP + Pyruvate <=> GDP + Phosphoenolpyruvate (R00430, EC 2.7.1.40). Catalysed by pyruvate kinase: Dehly_0947.
- Guanine <=> GMP. GMP + Diphosphate <=> Guanine + 5-Phospho-alpha-D-ribose 1-diphosphate (R01229, EC 2.4.2.8). Catalysed by hypoxanthine phosphoribosyltransferase: Dehly_0777.
- Xanthine <=> Xanthosine 5'-phosphate. Xanthosine 5'-phosphate + Diphosphate <=> Xanthine + 5-Phospho-alpha-D-ribose 1-diphosphate (R02142, EC 2.4.2.8). Catalysed by hypoxanthine phosphoribosyltransferase: Dehly_0777.
- Xanthosine 5'-phosphate <=> Xanthosine. Xanthosine 5'-phosphate + H2O <=> Xanthosine + Orthophosphate (R02719, EC 3.1.3.5). Catalysed by 5'/3'-nucleotidase: Dehly_0615.
- dGTP <=> dGMP. dGTP + H2O <=> dGMP + Diphosphate (R01855, EC 3.6.1.-). Catalysed by XTP/dITP diphosphohydrolase: Dehly_1004.
- dGTP <=> Deoxyguanosine. dGTP + H2O <=> Deoxyguanosine + Triphosphate (R01856, EC 3.1.5.1). Catalysed by dGTPase: Dehly_0316, Dehly_0791.
- Deoxyguanosine <=> dGMP. dGMP + H2O <=> Deoxyguanosine + Orthophosphate (R01968, EC 3.1.3.5). Catalysed by 5'/3'-nucleotidase: Dehly_0615.
- Tetrahydrofolate <=> 10-Formyltetrahydrofolate. 10-Formyltetrahydrofolate + H2O <=> Formate + Tetrahydrofolate (R00944, EC 3.5.1.10). Catalysed by formyltetrahydrofolate deformylase: Dehly_1026.
- Tetrahydrofolate <=> 10-Formyltetrahydrofolate. L-Methionyl-tRNA + 10-Formyltetrahydrofolate <=> Tetrahydrofolate + N-Formylmethionyl-tRNA (R03940, EC 2.1.2.9). Catalysed by methionyl-tRNA formyltransferase: Dehly_1722.
- Tetrahydrofolate <=> 5,10-Methenyltetrahydrofolate. 5'-Phosphoribosylglycinamide + 5,10-Methenyltetrahydrofolate + H2O <=> 5'-Phosphoribosyl-N-formylglycinamide + Tetrahydrofolate (R04326, EC 2.1.2.2). Catalysed by phosphoribosylglycinamide formyltransferase 1: Dehly_0686.
- L-Methionine <=> Methanethiol. O-Acetyl-L-homoserine + Methanethiol <=> L-Methionine + Acetate (R00651, EC 2.5.1.49). Catalysed by O-acetylhomoserine (thiol)-lyase: Dehly_0385.
- Adenylyl sulfate <=> P1,P4-Bis(5'-adenosyl)tetraphosphate. Adenylyl sulfate + ATP <=> Sulfate + P1,P4-Bis(5'-adenosyl)tetraphosphate (R01618, EC 2.7.7.53). Catalysed by ATP adenylyltransferase: Dehly_0144.
- P1,P4-Bis(5'-adenosyl)tetraphosphate <=> ADP. ADP + ATP <=> Orthophosphate + P1,P4-Bis(5'-adenosyl)tetraphosphate (R00126, EC 2.7.7.53). Catalysed by ATP adenylyltransferase: Dehly_0144.
- ATP <=> AMP. ATP + H2O <=> AMP + Diphosphate (R00087, EC 3.6.1.9). Catalysed by nucleoside triphosphate diphosphatase: Dehly_0046.
- dATP <=> dADP. dATP + Pyruvate <=> dADP + Phosphoenolpyruvate (R01138, EC 2.7.1.40). Catalysed by pyruvate kinase: Dehly_0947.
- dADP <=> dAMP. ATP + dAMP <=> ADP + dADP (R01547, EC 2.7.4.3). Catalysed by adenylate kinase: Dehly_0288, Dehly_1076.
- dAMP <=> Deoxyadenosine. dAMP + H2O <=> Deoxyadenosine + Orthophosphate (R02088, EC 3.1.3.5). Catalysed by 5'/3'-nucleotidase: Dehly_0615.
- Cob(I)yrinate a,c diamide <=> Adenosyl cobyrinate a,c diamide. Cob(I)yrinate a,c diamide + ATP <=> Adenosyl cobyrinate a,c diamide + Triphosphate (R05220, EC 2.5.1.17). Catalysed by cob(I)alamin adenosyltransferase: Dehly_0580, Dehly_1006.
- Hypoxanthine <=> Adenine. Adenine + H2O <=> Hypoxanthine + Ammonia (R01244, EC 3.5.4.2). Catalysed by adenine deaminase: Dehly_0776.
- IMP <=> Hypoxanthine. IMP + Diphosphate <=> Hypoxanthine + 5-Phospho-alpha-D-ribose 1-diphosphate (R01132, EC 2.4.2.8). Catalysed by hypoxanthine phosphoribosyltransferase: Dehly_0777.
- Dimethylallyl diphosphate <=> tRNA containing 6-isopentenyladenosine. Dimethylallyl diphosphate + tRNA adenine <=> Diphosphate + tRNA containing 6-isopentenyladenosine (R01122, EC 2.5.1.75). Catalysed by tRNA dimethylallyltransferase: Dehly_0698.
- 2-Oxobutanoate <=> Propanoyl-CoA. 2 Oxidized ferredoxin + 2-Oxobutanoate + CoA <=> 2 Reduced ferredoxin + Propanoyl-CoA + CO2 + 2 H+ (R01199, EC 1.2.7.1). Catalysed by pyruvate ferredoxin oxidoreductase alpha subunit: Dehly_0627; pyruvate ferredoxin oxidoreductase beta subunit: Dehly_0626; pyruvate ferredoxin oxidoreductase delta subunit: Dehly_0628; pyruvate ferredoxin oxidoreductase gamma subunit: Dehly_0629.
- D-Fructose 1-phosphate <=> Glycerone phosphate. D-Fructose 1-phosphate <=> Glycerone phosphate + D-Glyceraldehyde (R02568, EC 4.1.2.13). Catalysed by fructose 1,6-bisphosphate aldolase/phosphatase: Dehly_1005.
- beta-D-Glucose <=> beta-D-Glucose 6-phosphate. ATP + beta-D-Glucose <=> ADP + beta-D-Glucose 6-phosphate (R01600, EC 2.7.1.2). Catalysed by glucokinase: Dehly_1365.
- alpha-D-Glucose <=> Dextrin. Dextrin + H2O <=> D-Glucose + Dextrin (R01791, EC 3.2.1.3). Catalysed by glucoamylase: Dehly_0888.
- CTP <=> CMP. CTP + H2O <=> CMP + Diphosphate (R00515, EC 3.6.1.9). Catalysed by nucleoside triphosphate diphosphatase: Dehly_0046.
- CMP <=> Cytidine. CMP + H2O <=> Cytidine + Orthophosphate (R00511, EC 3.1.3.5). Catalysed by 5'/3'-nucleotidase: Dehly_0615.
- dUDP <=> dUMP. ATP + dUMP <=> ADP + dUDP (R02098, EC 2.7.4.9). Catalysed by dTMP kinase: Dehly_0875.
- dUMP <=> dCMP. dCMP + H2O <=> dUMP + Ammonia (R01663, EC 3.5.4.12). Catalysed by dCMP deaminase: Dehly_1230.
- L-Lysine <=> (3S)-3,6-Diaminohexanoate (R00461, EC 5.4.3.2). Catalysed by lysine 2,3-aminomutase: Dehly_0994.
- L-Serine <=> 5,10-Methylenetetrahydromethanopterin. L-Serine + 5,6,7,8-Tetrahydromethanopterin <=> 5,10-Methylenetetrahydromethanopterin + Glycine + H2O (R09099, EC 2.1.2.1). Catalysed by glycine hydroxymethyltransferase: Dehly_1131.
- Hydroxyproline <=> L-1-Pyrroline-3-hydroxy-5-carboxylate. Hydroxyproline + NAD+ <=> L-1-Pyrroline-3-hydroxy-5-carboxylate + NADH + H+ (R03291, EC 1.5.1.2). Catalysed by pyrroline-5-carboxylate reductase: Dehly_1144.
- Hydroxyproline <=> L-1-Pyrroline-3-hydroxy-5-carboxylate. Hydroxyproline + NADP+ <=> L-1-Pyrroline-3-hydroxy-5-carboxylate + NADPH + H+ (R03293, EC 1.5.1.2). Catalysed by pyrroline-5-carboxylate reductase: Dehly_1144.
- UMP <=> UTP. UTP + H2O <=> UMP + Diphosphate (R00662, EC 3.6.1.9). Catalysed by nucleoside triphosphate diphosphatase: Dehly_0046.
- UMP <=> Uridine. UMP + H2O <=> Uridine + Orthophosphate (R00963, EC 3.1.3.5). Catalysed by 5'/3'-nucleotidase: Dehly_0615.
- UMP <=> Uracil. UMP + Diphosphate <=> Uracil + 5-Phospho-alpha-D-ribose 1-diphosphate (R00966, EC 2.4.2.9). Catalysed by pyrimidine operon attenuation protein / uracil phosphoribosyltransferase: Dehly_0911.
- Thiamin diphosphate <=> Thiamin triphosphate. Thiamin diphosphate + ADP <=> Thiamin triphosphate + AMP (R11319, EC 2.7.4.3). Catalysed by adenylate kinase: Dehly_0288, Dehly_1076.
- 1-Phosphatidyl-D-myo-inositol <=> Phosphatidyl-myo-inositol monomannoside. GDP-D-mannose + 1-Phosphatidyl-D-myo-inositol <=> GDP + Phosphatidyl-myo-inositol monomannoside (R12038, EC 2.4.1.345). Catalysed by phosphatidyl-myo-inositol alpha-mannosyltransferase: Dehly_0527.
- 2-Polyprenyl-6-methoxy-1,4-benzoquinone <=> 2-Polyprenyl-3-methyl-6-methoxy-1,4-benzoquinone. 2-Polyprenyl-6-methoxy-1,4-benzoquinone + S-Adenosyl-L-methionine <=> 2-Polyprenyl-3-methyl-6-methoxy-1,4-benzoquinone + S-Adenosyl-L-homocysteine (R08774). Catalysed by demethylmenaquinone methyltransferase / 2-methoxy-6-polyprenyl-1,4-benzoquinol methylase: Dehly_0113, Dehly_0114.
- UDP-glucose <=> D-Glucose 1-phosphate. UDP-glucose + H2O <=> UMP + D-Glucose 1-phosphate (R00287, EC 3.6.1.9). Catalysed by nucleoside triphosphate diphosphatase: Dehly_0046.
- Formylanthranilate <=> Anthranilate. Formylanthranilate + H2O <=> Formate + Anthranilate (R00988, EC 3.5.1.9). Catalysed by arylformamidase: Dehly_0859.
- Nicotinate D-ribonucleotide <=> Nicotinate. Nicotinate D-ribonucleotide + Diphosphate + ADP + Orthophosphate <=> Nicotinate + 5-Phospho-alpha-D-ribose 1-diphosphate + ATP + H2O + H+ (R01724, EC 6.3.4.21). Catalysed by nicotinate phosphoribosyltransferase: Dehly_1424.
- Nicotinate D-ribonucleotide <=> Deamino-NAD+. Deamino-NAD+ + H2O <=> AMP + Nicotinate D-ribonucleotide (R03004, EC 3.6.1.9). Catalysed by nucleoside triphosphate diphosphatase: Dehly_0046.
- Nicotinate D-ribonucleotide <=> Nicotinate D-ribonucleoside. Nicotinate D-ribonucleotide + H2O <=> Nicotinate D-ribonucleoside + Orthophosphate (R03346, EC 3.1.3.5). Catalysed by 5'/3'-nucleotidase: Dehly_0615.
- NAD+ <=> NADP+. ATP + NAD+ <=> ADP + NADP+ (R00104, EC 2.7.1.23). Catalysed by NAD+ kinase: Dehly_0367.
- dGDP <=> dGTP. dGTP + Pyruvate <=> dGDP + Phosphoenolpyruvate (R01858, EC 2.7.1.40). Catalysed by pyruvate kinase: Dehly_0947.
- dGDP <=> dGMP. ATP + dGMP <=> ADP + dGDP (R02090, EC 2.7.4.8). Catalysed by guanylate kinase: Dehly_0085.
- GDP-mannose <=> 2-(alpha-D-Mannosyl)-3-phosphoglycerate. GDP-mannose + 3-Phospho-D-glycerate <=> GDP + 2-(alpha-D-Mannosyl)-3-phosphoglycerate (R05768, EC 2.4.1.217). Catalysed by mannosyl-3-phosphoglycerate synthase: Dehly_0877.
- L-Alanine <=> Pyruvate. L-Alanine + NAD+ + H2O <=> Pyruvate + Ammonia + NADH + H+ (R00396, EC 1.4.1.1). Catalysed by alanine dehydrogenase: Dehly_0919.
- Formate <=> CO2. Formate + NAD+ <=> H+ + CO2 + NADH (R00519, EC 1.17.1.9). Catalysed by formate dehydrogenase major subunit: Dehly_0033, Dehly_0034, Dehly_0443; formate dehydrogenase iron-sulfur subunit: Dehly_0027, Dehly_0032, Dehly_0444.
- Indole <=> L-Tryptophan. L-Serine + Indole <=> L-Tryptophan + H2O (R00674, EC 4.2.1.20). Catalysed by tryptophan synthase alpha chain: Dehly_0500; tryptophan synthase beta chain: Dehly_0499; tryptophan synthase beta chain: Dehly_0648.
- 2-Dehydro-3-deoxy-D-gluconate <=> (4S)-4,6-Dihydroxy-2,5-dioxohexanoate. 2-Dehydro-3-deoxy-D-gluconate + NAD+ <=> (4S)-4,6-Dihydroxy-2,5-dioxohexanoate + NADH + H+ (R01542, EC 1.1.1.127). Catalysed by 2-dehydro-3-deoxy-D-gluconate 5-dehydrogenase: Dehly_1290.
- O-Phospho-L-serine <=> L-Cysteine. O-Phospho-L-serine + Hydrogen sulfide <=> L-Cysteine + Orthophosphate (R07274, EC 2.5.1.47). Catalysed by cysteine synthase: Dehly_0382.
- dTTP <=> dTMP. dTTP + H2O <=> dTMP + Diphosphate (R11323, EC 3.6.1.9). Catalysed by nucleoside triphosphate diphosphatase: Dehly_0046.
- Thymidine <=> dTMP. dTMP + H2O <=> Thymidine + Orthophosphate (R01569, EC 3.1.3.5). Catalysed by 5'/3'-nucleotidase: Dehly_0615.
- Biotin <=> Biotinyl-5'-AMP. ATP + Biotin <=> Diphosphate + Biotinyl-5'-AMP (R01074, EC 6.3.4.15). Catalysed by BirA family transcriptional regulator, biotin operon repressor / biotin---[acetyl-CoA-carboxylase] ligase: Dehly_0846.
- Biotinyl-5'-AMP <=> Holo-[carboxylase]. Biotinyl-5'-AMP + Apo-[carboxylase] <=> AMP + Holo-[carboxylase] (R05145, EC 6.3.4.15). Catalysed by BirA family transcriptional regulator, biotin operon repressor / biotin---[acetyl-CoA-carboxylase] ligase: Dehly_0846.
- HCO3- <=> CO2. HCO3- + H+ <=> CO2 + H2O (R10092, EC 4.2.1.1). Catalysed by carbonic anhydrase: Dehly_1580.
- Starch <=> alpha-D-Glucose. Starch + H2O <=> D-Glucose + Starch (R01790, EC 3.2.1.3). Catalysed by glucoamylase: Dehly_0888.
- O-Acetyl-L-serine <=> S-Sulfo-L-cysteine. O-Acetyl-L-serine + Thiosulfate <=> S-Sulfo-L-cysteine + Acetate (R03132, EC 2.5.1.144). Catalysed by S-sulfo-L-cysteine synthase (O-acetyl-L-serine-dependent): Dehly_0236, Dehly_1596.
- Molybdoenzyme molybdenum cofactor <=> Guanylyl molybdenum cofactor. Molybdoenzyme molybdenum cofactor + GTP <=> Guanylyl molybdenum cofactor + Diphosphate (R11581, EC 2.7.7.77). Catalysed by molybdenum cofactor guanylyltransferase: Dehly_0414.
- Propanoate <=> Propanoyl-CoA. ATP + Propanoate + CoA <=> AMP + Diphosphate + Propanoyl-CoA (R00925, EC 6.2.1.1). Catalysed by acetyl-CoA synthetase: Dehly_1002.
- D-Tagatose 6-phosphate <=> D-Tagatose 1,6-bisphosphate. D-Tagatose 6-phosphate + ATP <=> D-Tagatose 1,6-bisphosphate + ADP (R03236, EC 2.7.1.11). Catalysed by 6-phosphofructokinase 1: Dehly_0918.
- D-Tagatose 1,6-bisphosphate <=> D-Glyceraldehyde 3-phosphate. D-Tagatose 1,6-bisphosphate <=> Glycerone phosphate + D-Glyceraldehyde 3-phosphate (R01069, EC 4.1.2.40). Catalysed by tagatose 1,6-diphosphate aldolase: Dehly_1218.
- D-Tagatose 6-phosphate <=> D-Tagatose 1,6-bisphosphate. CTP + D-Tagatose 6-phosphate <=> CDP + D-Tagatose 1,6-bisphosphate (R03237, EC 2.7.1.11). Catalysed by 6-phosphofructokinase 1: Dehly_0918.
- D-Tagatose 6-phosphate <=> D-Tagatose 1,6-bisphosphate. UTP + D-Tagatose 6-phosphate <=> UDP + D-Tagatose 1,6-bisphosphate (R03238, EC 2.7.1.11). Catalysed by 6-phosphofructokinase 1: Dehly_0918.
- D-Tagatose 6-phosphate <=> D-Tagatose 1,6-bisphosphate. ITP + D-Tagatose 6-phosphate <=> IDP + D-Tagatose 1,6-bisphosphate (R03239, EC 2.7.1.11). Catalysed by 6-phosphofructokinase 1: Dehly_0918.
- N-Carbamoylputrescine <=> Putrescine. N-Carbamoylputrescine + H2O <=> Putrescine + CO2 + Ammonia (R01152, EC 3.5.1.53). Catalysed by N-carbamoylputrescine amidase: Dehly_1000.
- 5-Hydroxy-N-formylkynurenine <=> 5-Hydroxykynurenine. 5-Hydroxy-N-formylkynurenine + H2O <=> 5-Hydroxykynurenine + Formate (R04911, EC 3.5.1.9). Catalysed by arylformamidase: Dehly_0859.
- sn-Glycerol 3-phosphate <=> Glycerone phosphate. sn-Glycerol 3-phosphate + NAD+ <=> Glycerone phosphate + NADH + H+ (R00842, EC 1.1.1.94). Catalysed by glycerol-3-phosphate dehydrogenase (NAD(P)+): Dehly_0112.
- sn-Glycerol 3-phosphate <=> Glycerone phosphate. sn-Glycerol 3-phosphate + NADP+ <=> Glycerone phosphate + NADPH + H+ (R00844, EC 1.1.1.94). Catalysed by glycerol-3-phosphate dehydrogenase (NAD(P)+): Dehly_0112.
- sn-Glycerol 3-phosphate <=> 1-Acyl-sn-glycerol 3-phosphate. Acyl phosphate + sn-Glycerol 3-phosphate <=> 1-Acyl-sn-glycerol 3-phosphate + Orthophosphate (R12241, EC 2.3.1.275). Catalysed by acyl phosphate:glycerol-3-phosphate acyltransferase: Dehly_0012, Dehly_0111, Dehly_0259, Dehly_0981, Dehly_1383.
- D-Glucose 6-phosphate <=> D-Glucose. ATP + D-Glucose <=> ADP + D-Glucose 6-phosphate (R00299, EC 2.7.1.2). Catalysed by glucokinase: Dehly_1365.
- D-Glucose 6-phosphate <=> D-Fructose 6-phosphate (R00771, EC 5.3.1.9). Catalysed by glucose/mannose-6-phosphate isomerase: Dehly_1064.
- D-Glucose 6-phosphate <=> 1D-myo-Inositol 3-phosphate (R07324, EC 5.5.1.4). Catalysed by myo-inositol-1-phosphate synthase: Dehly_0526.
- Cys-Gly <=> Glycine + L-Cysteine. Cys-Gly + H2O <=> L-Cysteine + Glycine (R00899, EC 3.4.11.1). Catalysed by leucyl aminopeptidase: Dehly_0800.
- R-S-Cysteinylglycine <=> S-Substituted L-cysteine. R-S-Cysteinylglycine + H2O <=> S-Substituted L-cysteine + Glycine (R04951, EC 3.4.11.1). Catalysed by leucyl aminopeptidase: Dehly_0800.
- L-Fuculose 1-phosphate <=> Glycerone phosphate. L-Fuculose 1-phosphate <=> Glycerone phosphate + (S)-Lactaldehyde (R02262, EC 4.1.2.17). Catalysed by L-fuculose-phosphate aldolase: Dehly_1376.
- Nitroalkane <=> Nitrite. Ethylnitronate + Oxygen + Reduced FMN <=> Acetaldehyde + Nitrite + FMN + H2O (R00025, EC 1.13.12.16). Catalysed by nitronate monooxygenase: Dehly_0883.
- ITP <=> IMP. ITP + H2O <=> IMP + Diphosphate (R00720, EC 3.6.1.66). Catalysed by XTP/dITP diphosphohydrolase: Dehly_1004; nucleoside triphosphate diphosphatase: Dehly_0046.
- ITP <=> IDP. ATP + IDP <=> ADP + ITP (R00722, EC 2.7.4.6). Catalysed by nucleoside-diphosphate kinase: Dehly_1125.
- Dolichyl phosphate D-mannose <=> GDP-mannose + Dolichyl phosphate. GDP-mannose + Dolichyl phosphate <=> GDP + Dolichyl phosphate D-mannose (R01009, EC 2.4.1.83). Catalysed by dolichol-phosphate mannosyltransferase: Dehly_0597.
- ADP-ribose <=> D-Ribose 5-phosphate. ADP-ribose + H2O <=> AMP + D-Ribose 5-phosphate (R01054, EC 3.6.1.13, 3.6.1.-). Catalysed by ADP-ribose diphosphatase: Dehly_0365.
- O-Acetyl-L-homoserine <=> L-Homocysteine. O-Acetyl-L-homoserine + Hydrogen sulfide <=> L-Homocysteine + Acetate (R01287, EC 2.5.1.49). Catalysed by O-acetylhomoserine (thiol)-lyase: Dehly_0385.
- Cob(I)alamin <=> Cobamide coenzyme. ATP + Cob(I)alamin <=> Triphosphate + Cobamide coenzyme (R01492, EC 2.5.1.17). Catalysed by cob(I)alamin adenosyltransferase: Dehly_0580, Dehly_1006.
- Deoxycytidine <=> dCMP. dCMP + H2O <=> Deoxycytidine + Orthophosphate (R01664, EC 3.1.3.5). Catalysed by 5'/3'-nucleotidase: Dehly_0615.
- (R)-S-Lactoylglutathione <=> (R)-Lactate. (R)-S-Lactoylglutathione + H2O <=> Glutathione + (R)-Lactate (R01736, EC 3.1.2.6). Catalysed by hydroxyacylglutathione hydrolase: Dehly_0769.
- O-Acetyl-L-homoserine <=> L-Homoserine. Acetyl-CoA + L-Homoserine <=> CoA + O-Acetyl-L-homoserine (R01776, EC 2.3.1.31). Catalysed by homoserine O-acetyltransferase/O-succinyltransferase: Dehly_0384.
- O-Acetyl-L-homoserine <=> L-Homocysteine. O-Acetyl-L-homoserine + Thiosulfate + Thioredoxin + H+ <=> L-Homocysteine + Sulfite + Thioredoxin disulfide + Acetate (R02026). Catalysed by O-acetylhomoserine (thiol)-lyase: Dehly_0385.
- Nicotinamide-beta-riboside <=> Nicotinamide D-ribonucleotide. Nicotinamide D-ribonucleotide + H2O <=> Nicotinamide-beta-riboside + Orthophosphate (R02323, EC 3.1.3.5). Catalysed by 5'/3'-nucleotidase: Dehly_0615.
- Nicotinamide D-ribonucleotide <=> NAD+. NAD+ + H2O <=> AMP + Nicotinamide D-ribonucleotide (R00103, EC 3.6.1.9). Catalysed by nucleoside triphosphate diphosphatase: Dehly_0046.
- Nicotinamide D-ribonucleotide <=> NAD+. ATP + Nicotinamide D-ribonucleotide <=> Diphosphate + NAD+ (R00137, EC 2.7.7.18). Catalysed by nicotinate-nucleotide adenylyltransferase: Dehly_1340.
- Nicotinamide D-ribonucleotide <=> Nicotinate D-ribonucleotide. Nicotinamide D-ribonucleotide + H2O <=> Nicotinate D-ribonucleotide + Ammonia (R02322, EC 3.5.1.42). Catalysed by nicotinamide-nucleotide amidase: Dehly_0297.
- Deoxyuridine <=> dUMP. dUMP + H2O <=> Deoxyuridine + Orthophosphate (R02102, EC 3.1.3.5). Catalysed by 5'/3'-nucleotidase: Dehly_0615.
- beta-D-Fructose 6-phosphate <=> alpha-D-Glucose 6-phosphate. alpha-D-Glucose 6-phosphate <=> beta-D-Fructose 6-phosphate (R02740, EC 5.3.1.9). Catalysed by glucose/mannose-6-phosphate isomerase: Dehly_1064.
- 3-Oxoacyl-[acyl-carrier protein] <=> (3R)-3-Hydroxyacyl-[acyl-carrier protein]. (3R)-3-Hydroxyacyl-[acyl-carrier protein] + NADP+ <=> 3-Oxoacyl-[acyl-carrier protein] + NADPH + H+ (R02767, EC 1.1.1.100). Catalysed by 3-oxoacyl-[acyl-carrier protein] reductase: Dehly_0303.
- XTP <=> Xanthosine 5'-phosphate. XTP + H2O <=> Xanthosine 5'-phosphate + Diphosphate (R02720, EC 3.6.1.66). Catalysed by XTP/dITP diphosphohydrolase: Dehly_1004.
- Pantetheine <=> Pantetheine 4'-phosphate. ATP + Pantetheine <=> ADP + Pantetheine 4'-phosphate (R02971, EC 2.7.1.33). Catalysed by type III pantothenate kinase: Dehly_0250.
- Reduced coenzyme F420 <=> Coenzyme F420. Coenzyme F420 + Hydrogen <=> Reduced coenzyme F420 (R03025, EC 1.12.98.1). Catalysed by coenzyme F420 hydrogenase subunit delta: Dehly_0725.
- 2',3'-Cyclic AMP <=> 3'-AMP. 2',3'-Cyclic AMP + H2O <=> 3'-AMP (R03537, EC 3.1.4.16). Catalysed by 2',3'-cyclic-nucleotide 2'-phosphodiesterase: Dehly_0010.
- 3'-AMP <=> Adenosine. 3'-AMP + H2O <=> Adenosine + Orthophosphate (R01562, EC 3.1.3.6). Catalysed by 5'/3'-nucleotidase: Dehly_0615.
- 2',3'-Cyclic UMP <=> 3'-UMP. 2',3'-Cyclic UMP + H2O <=> 3'-UMP (R03538, EC 3.1.4.16). Catalysed by 2',3'-cyclic-nucleotide 2'-phosphodiesterase: Dehly_0010.
- 3'-UMP <=> Uridine. 3'-UMP + H2O <=> Uridine + Orthophosphate (R01877, EC 3.1.3.6). Catalysed by 5'/3'-nucleotidase: Dehly_0615.
- Carbamate <=> Carbamoyl phosphate. ATP + Carbamate <=> ADP + Carbamoyl phosphate (R01395, EC 6.3.5.5). Catalysed by carbamoyl-phosphate synthase large subunit: Dehly_0915; carbamoyl-phosphate synthase small subunit: Dehly_0914.
- D-Allose 6-phosphate <=> D-Allulose 6-phosphate (R09030, EC 5.3.1.6). Catalysed by ribose 5-phosphate isomerase B: Dehly_0591, Dehly_0664.
- Hydrogen selenide <=> Selenophosphoric acid. ATP + Hydrogen selenide + H2O <=> AMP + Selenophosphoric acid + Orthophosphate (R03595, EC 2.7.9.3). Catalysed by selenide, water dikinase: Dehly_1500.
- Selenophosphoric acid <=> L-Selenocysteinyl-tRNA(Sec). L-Seryl-tRNA(Sec) + Selenophosphoric acid <=> L-Selenocysteinyl-tRNA(Sec) + Orthophosphate (R08219, EC 2.9.1.1). Catalysed by L-seryl-tRNA(Ser) seleniumtransferase: Dehly_1501.
- Glutaminyl-tRNA <=> L-Glutamyl-tRNA(Gln). Glutaminyl-tRNA + L-Glutamate + Orthophosphate + ADP <=> L-Glutamyl-tRNA(Gln) + L-Glutamine + ATP + H2O (R03905, EC 6.3.5.7). Catalysed by aspartyl-tRNA(Asn)/glutamyl-tRNA(Gln) amidotransferase subunit A: Dehly_1039; aspartyl-tRNA(Asn)/glutamyl-tRNA(Gln) amidotransferase subunit B: Dehly_1476; aspartyl-tRNA(Asn)/glutamyl-tRNA(Gln) amidotransferase subunit C: Dehly_1038.
- 2',3'-Cyclic CMP <=> 3'-CMP. 2',3'-Cyclic CMP + H2O <=> 3'-CMP (R03929, EC 3.1.4.16). Catalysed by 2',3'-cyclic-nucleotide 2'-phosphodiesterase: Dehly_0010.
- 3'-CMP <=> Cytidine. 3'-CMP + H2O <=> Cytidine + Orthophosphate (R02370, EC 3.1.3.6). Catalysed by 5'/3'-nucleotidase: Dehly_0615.
- L-Selenocystathionine <=> Selenohomocysteine. L-Selenocystathionine + H2O <=> Selenohomocysteine + Ammonia + Pyruvate (R04941, EC 4.4.1.13). Catalysed by cysteine-S-conjugate beta-lyase: Dehly_0142.
- L-Selenomethionine <=> Selenomethionyl-tRNA(Met). ATP + L-Selenomethionine + tRNA(Met) <=> AMP + Diphosphate + Selenomethionyl-tRNA(Met) (R04773, EC 6.1.1.10). Catalysed by methionyl-tRNA synthetase: Dehly_1271.
- 2',3'-Cyclic GMP <=> Guanosine 3'-phosphate. 2',3'-Cyclic GMP + H2O <=> Guanosine 3'-phosphate (R05135, EC 3.1.4.16). Catalysed by 2',3'-cyclic-nucleotide 2'-phosphodiesterase: Dehly_0010.
- Guanosine 3'-phosphate <=> Guanosine. Guanosine 3'-phosphate + H2O <=> Guanosine + Orthophosphate (R02148, EC 3.1.3.6). Catalysed by 5'/3'-nucleotidase: Dehly_0615.
- L-Allothreonine <=> Glycine. L-Allothreonine <=> Glycine + Acetaldehyde (R06171, EC 4.1.2.48). Catalysed by threonine aldolase: Dehly_1315.
- (S)-2-Aminobutanoate <=> 2-Oxobutanoate. (S)-2-Aminobutanoate + 2-Oxoglutarate <=> 2-Oxobutanoate + L-Glutamate (R10991, EC 2.6.1.42). Catalysed by branched-chain amino acid aminotransferase: Dehly_1382.
- Acyl-[acyl-carrier protein] <=> Acyl phosphate. Acyl-[acyl-carrier protein] + Orthophosphate <=> Acyl phosphate + Acyl-carrier protein (R12240, EC 2.3.1.274). Catalysed by phosphate acyltransferase: Dehly_0638.
- Acyl-[acyl-carrier protein] + Malonyl-[acyl-carrier protein] <=> 3-Oxoacyl-[acyl-carrier protein] + CO2 + Acyl-carrier protein (R02768, EC 2.3.1.179). Catalysed by 3-oxoacyl-[acyl-carrier-protein] synthase II: Dehly_0979.

## Other genes on the map
- Dehly_0545: ATP synthase F0, A subunit [K02108]
- Dehly_0547: ATP synthase F0, B subunit [K02109]
- Dehly_0546: ATP synthase F0, C subunit [K02110]
- Dehly_0549: ATP synthase F1, alpha subunit [K02111; EC 7.1.2.2, 7.2.2.1]
- Dehly_0551: ATP synthase F1, beta subunit [K02112; EC 7.1.2.2, 7.2.2.1]
- Dehly_0548: ATP synthase F1, delta subunit [K02113]
- Dehly_0552: ATP synthase F1, epsilon subunit [K02114]
- Dehly_0550: ATP synthase F1, gamma subunit [K02115]
- Dehly_0890: Alcohol dehydrogenase GroES domain protein [K22969; EC 1.1.1.47]

## Modules complete in this genome
- Lysine biosynthesis, DAP aminotransferase pathway, aspartate => lysine (M00527)
- Valine/isoleucine biosynthesis, pyruvate => valine / 2-oxobutanoate => isoleucine (M00019)
- Cysteine biosynthesis, serine => cysteine (M00021)
- Shikimate pathway, phosphoenolpyruvate + erythrose-4P => chorismate (M00022)
- Tryptophan biosynthesis, chorismate => tryptophan (M00023)
- Ornithine biosynthesis, glutamate => ornithine (M00028)
- Adenine ribonucleotide biosynthesis, IMP => ADP,ATP (M00049)
- Guanine ribonucleotide biosynthesis, IMP => GDP,GTP (M00050)
- Pyrimidine ribonucleotide biosynthesis, UMP => UDP/UTP,CDP/CTP (M00052)
- Ectoine biosynthesis, aspartate => ectoine (M00033)
- beta-Oxidation, acyl-CoA synthesis (M00086)
- C1-unit interconversion, prokaryotes (M00140)
- PRPP biosynthesis, ribose-5P => PRPP (M00005)
- NAD biosynthesis, aspartate => quinolinate => NAD (M00115)
- Pentose phosphate pathway, non-oxidative phase, fructose-6P => ribose-5P (M00007)
- Proline biosynthesis, glutamate => proline (M00015)
- Coenzyme A biosynthesis, pantothenate => CoA (M00120)
- Cobalamin biosynthesis, cobyrinate a,c-diamide => cobalamin (M00122)
- F-type ATPase, prokaryotes and chloroplasts (M00157)
- Leucine biosynthesis, 2-oxoisovalerate => 2-oxoisocaproate (M00432)
- Pyruvate oxidation, pyruvate => acetyl-CoA (M00307)
- Arginine biosynthesis, ornithine => arginine (M00844)
- Heme biosynthesis, archaea, siroheme => heme (M00847)
- Glycogen biosynthesis, glucose-1P => glycogen/starch (M00854)
- Pyridoxal phosphate biosynthesis, R5P + glyceraldehyde-3P + glutamine => pyridoxal-P (M00916)
